Pathway: Biosynthesis of various siderophores - Shewanella baltica OS155
KEGG pathway sbl00975
Organism: Shewanella baltica OS155 (Prokaryotes > Bacteria > other Gammaproteobacteria > Shewanella)
The steps and any description are KEGG's general ones. This genome's genes are matched to them by orthology.
Class: Metabolism > Biosynthesis of other secondary metabolites

## Reactions
- ATP + 2 N1-Hydroxy-N1-succinylputrescine <=> AMP + Diphosphate + Pre-putrebactin (R13315, EC 6.3.2.63). Catalysed by putrebactin synthase: Sbal_2710.
- Cadaverine + FADH2 + Oxygen <=> N-Hydroxycadaverine + FAD + H2O (R13598, EC 1.14.13.-). Catalysed by putrescine/cadaverine/1,3-diaminopropane N-hydroxylase: Sbal_2708.

## Other genes on the map
- Sbal_2709: hypothetical protein [K28697; EC 2.3.1.-]

## Modules complete in this genome
- Putrebactin biosynthesis, putrescine => putrebactin (M01055)
